2-Acyl-sn-glycero-3-phosphoglycerol (n-C12:0) metabolism (SMP0698434)

Organism: Trabulsiella guamensis ATCC 49490
Category: Metabolite Pathway / Metabolic
Propagated by homology from SMP0653530

Summary
The metabolism of 1-Acyl-sn-glycero-3-phosphoethanolamine compounds represents a tightly coordinated sequence of biosynthetic and degradative processes that connect lipid metabolism with central carbon pathways such as glycolysis. The pathway typically begins with the formation of glycerol 3-phosphate, generated through the NADPH-dependent reduction of dihydroxyacetone phosphate (DHAP) by glycerol-3-phosphate dehydrogenase, linking the lipid pathway to glycolytic intermediates. This glycerol 3-phosphate then serves as a foundational scaffold for phospholipid biosynthesis. In the first acylation step, glycerol-3-phosphate acyltransferase transfers an acyl group from a corresponding acyl-CoA (such as lauroyl-, myristoyl-, or palmitoyl-CoA) to the sn-1 position, producing a lysophosphatidic acid (LysoPA) species. A second acyl chain, typically unsaturated, is added at the sn-2 position by 1-acylglycerol-3-phosphate O-acyltransferase, forming a fully acylated phosphatidic acid (PA). This PA is then activated by CDP-diglyceride synthetase using cytidine triphosphate (CTP) to yield CDP-diacylglycerol (CDP-DG), a key intermediate in the biosynthesis of phospholipids. Through the action of phosphatidylserine synthase, L-serine is incorporated to form phosphatidylserine (PS), which is subsequently decarboxylated by phosphatidylserine decarboxylase to produce phosphatidylethanolamine (PE). This PE can then undergo N-acylation of its ethanolamine headgroup, catalyzed by phospholipase A1, which transfers an additional acyl group (often saturated) from an acyl-CoA to form 1-Acyl-sn-glycero-3-phosphoethanolamine (N-acyl-PE). At this point, the N-acyl-PE molecule may function as a membrane-associated signaling or structural lipid. However, it can also be routed back into central metabolism. Glycerophosphoryl diester phosphodiesterase hydrolyzes the compound to yield 1-acyl-sn-glycerol 3-phosphate, ethanolamine, and a proton. The liberated ethanolamine is further catabolized by ethanolamine ammonia-lyase, which converts it into acetaldehyde and ammonia. Acetaldehyde is then oxidized by acetaldehyde dehydrogenase in the presence of NAD⁺ and Coenzyme A to form acetyl-CoA, a core metabolic intermediate that feeds directly into the TCA cycle or glycolysis via the acetyl-CoA.